Folate biosynthesis in Neisseria gonorrhoeae FA 1090
Subsystem of 242231.10 (emmamglass/PATHGENN), a genome-scale metabolic model of Neisseria gonorrhoeae FA 1090. It holds 16 reactions and 14 genes.
The model file names no subsystems; reactions are grouped by the subsystem or pathway that their identifiers have in BiGG, VMH, KEGG or MetaCyc, so a group may be only a fragment of its pathway.
Gene identifiers with a prefix, such as ngo:NGO0129, appear to be sequence matches in KEGG and can belong to other species.

1. 7-carboxy-7-carbaguanine:ammonia ligase (ADP-forming) (rxn16824_c), EC 6.3.4.20
   2-amino-4-oxo-4,7-dihydro-3H-pyrrolo[2,3-d]pyrimidine-5-carboxylate + ATP + NH3 → 7-Cyano-7-deazaguanine + H2O + ADP + Phosphate + H+  (cytosol)
   Genes: ngo:NGO0129

2. Gtp 8,9-Hydrolase (rxn00302_c), EC 3.5.4.16
   H2O + GTP → Formamidopyrimidine nucleoside triphosphate + H+  (cytosol)
   Genes: ngk:NGK_0547 or fva:FV113G1_34140

3. Formamidopyrimidine Nucleoside Triphosphate Amidohydrolase (rxn03419_c), EC 3.5.4.16
   H2O + Formamidopyrimidine nucleoside triphosphate ⇌ 2,5-Diaminopyrimidine nucleoside triphosphate + Formate + H+  (cytosol)
   Genes: ngk:NGK_0547 or fva:FV113G1_34140

4. 2,5-Diaminopyrimidine Nucleoside Triphosphate Mutase (rxn03421_c), EC 3.5.4.16
   2,5-Diaminopyrimidine nucleoside triphosphate ⇌ 2,5-Diamino-6-(5'-triphosphoryl-3',4'-trihydroxy-2'-oxopentyl)- amino-4-oxopyrimidine  (cytosol)
   Genes: ngk:NGK_0547 or fva:FV113G1_34140

5. 2-Amino-4-Hydroxy-6-(Erythro-1,2,3-Trihydroxypropyl) Dihydropteridine Triphosphate Hydrolase (rxn03174_c), EC 3.5.4.16
   2,5-Diamino-6-(5'-triphosphoryl-3',4'-trihydroxy-2'-oxopentyl)- amino-4-oxopyrimidine → H2O + 7,8-Dihydroneopterin 3'-triphosphate  (cytosol)
   Genes: ngk:NGK_0547 or fva:FV113G1_34140

6. 2-Amino-4-Hydroxy-6-(Erythro-1,2,3-Trihydroxypropyl) Dihydropteridine Triphosphate Lyase (rxn02986_c), EC 4.2.3.12
   7,8-Dihydroneopterin 3'-triphosphate ⇌ Triphosphate + 6-Pyruvoyltetrahydropterin  (cytosol)
   Genes: ngo:NGO0131

7. 7,8-Dihydroneopterin 3'-Triphosphate Acetaldehyde-Lyase (6-Carboxy-5,6,7,8-Tetrahydropterin And Triphosphate-Forming) (rxn16806_c), EC 4.1.2.50
   H2O + 7,8-Dihydroneopterin 3'-triphosphate ⇌ 2-amino-4-oxo-3,4,5,6,7,8-hexahydropteridine-6-carboxylate + H+ + Acetaldehyde + Triphosphate  (cytosol)
   Genes: ngo:NGO0131

8. 2-Amino-4-Hydroxy-6-(Erythro-1,2,3-Trihydroxypropyl) Dihydropteridine Triphosphate Phosphohydrolase (Alkaline Optimum) (rxn03167_c), EC 3.1.3.1
   3 H2O + 7,8-Dihydroneopterin 3'-triphosphate → Dihydroneopterin + 3 Phosphate + 2 H+  (cytosol)
   Genes: llm:llmg_1854

9. Dihydroneopterin Aldolase (rxn30368_c), EC 4.1.2.25
   Dihydroneopterin ⇌ Glycolaldehyde + 6-hydroxymethyl dihydropterin  (cytosol)
   Genes: ngo:NGO0857

10. 2-Amino-4-hydroxy-6-hydroxymethyl-7,8-dihydropteridine:4- (rxn30369_c), EC 2.5.1.15
   6-hydroxymethyl dihydropterin + ABEE ⇌ H2O + Dihydropteroate  (cytosol)
   Genes: ngo:NGO1342

11. 7,8-dihydrofolate synthetase (rxn19488_c), EC 6.3.2.12, 6.3.2.17
   Dihydropteroate + ATP + L-Glutamate → Dihydrofolate + ADP + Phosphate + H+  (cytosol)
   Genes: koa:H3L93_08340 or ngo:NGO0266

12. 2-amino-4-hydroxy-6-hydroxymethyldihydropteridine diphosphokinase (rxn30396_c), EC 2.7.6.3
   ATP + 6-hydroxymethyl dihydropterin ⇌ AMP + 2 H+ + 2-Amino-4-hydroxy-6-hydroxymethyl-7-8-dihydropteridinediphosphate  (cytosol)
   Genes: ngo:NGO0323

13. (2-amino-4-hydroxy-7,8-dihydropteridin-6-yl)methyl-diphosphate:4-aminobenzoate 2-amino-4-hydroxydihydropteridine-6-methenyltransferase (rxn30380_c), EC 2.5.1.15
   ABEE + 2-Amino-4-hydroxy-6-hydroxymethyl-7-8-dihydropteridinediphosphate → PPi + Dihydropteroate  (cytosol)
   Genes: ngo:NGO1342

14. Dihydroneopterin triphosphate pyrophosphatase (rxn03173_c), EC 3.6.1.-, 3.6.1.67
   H2O + 7,8-Dihydroneopterin 3'-triphosphate → Dihydroneopterin phosphate + PPi + H+  (cytosol)
   Genes: ngo:NGO0224

15. Aminodeoxychorismate Synthase (rxn20499_c), EC 2.6.1.85
   L-Glutamine + Chorismate ⇌ ADC + L-Glutamate  (cytosol)
   Genes: rha:RHA1_ro06665 or ncz:NCTC10294_01743 or ngo:NGO2112

16. Aminodeoxychorismate Lyase (rxn19071_c), EC 4.1.3.38
   ADC → Pyruvate + H+ + ABEE  (cytosol)
   Genes: ncz:NCTC10294_01743 or ngo:NGO2112

Genes: koa:H3L93_08340, ngo:NGO0266, ngo:NGO0131, llm:llmg_1854, ngo:NGO0129, ngk:NGK_0547, fva:FV113G1_34140, ngo:NGO1342, ngo:NGO0224, ngo:NGO0857, rha:RHA1_ro06665, ncz:NCTC10294_01743, ngo:NGO2112, ngo:NGO0323